Path2Models BMID000000142740: Valine, leucine and isoleucine biosynthesis
Organism: Bacillus thuringiensis serovar thuringiensis str. IS5056
24 reactions and 17 genes.
The model assigns no subsystems; reactions are grouped by the KEGG pathway of their KEGG reaction, so a group may be only a fragment of its pathway. Arrows are two-way because the pipeline did not curate directions.

1. R03898 (MNXR15483_i), EC 4.2.1.35
   H2O + citraconate(2-) ⇌ D-erythro-3-methylmalate(2-)  (intracellular)
   Genes: H175_ch1348 or H175_ch1349
   KEGG R03898

2. (2R,3S)-3-methylmalate:NAD+ oxidoreductase (MNXR14719_i), EC 1.1.1.85, 1.1.1.n5
   NADH(2-) + CO(2) + 2-oxobutanoate ⇌ D-erythro-3-methylmalate(2-) + NAD(+)  (intracellular)
   Genes: H175_ch1347
   KEGG R00994

3. L-leucine:NAD+ oxidoreductase (deaminating) (MNXR5732_i), EC 1.4.1.9
   H(+) + NADH(2-) + NH4(+) + 4-methyl-2-oxopentanoate ⇌ L-leucine zwitterion + H2O + NAD(+)  (intracellular)
   Genes: H175_ch4247 or H175_ch1342 or H175_ch1736
   KEGG R01088

4. L-Leucine:2-oxoglutarate aminotransferase (MNXR31792_i), EC 2.6.1.42, 2.6.1.6, 2.6.1.67
   4-methyl-2-oxopentanoate + L-glutamate ⇌ L-leucine zwitterion + 2-oxoglutarate  (intracellular)
   Genes: H175_ch1342 or H175_ch1736 or H175_ch4247
   KEGG R01090

5. L-Valine:2-oxoglutarate aminotransferase (MNXR32586_i), EC 2.6.1.42, 2.6.1.6
   3-methyl-2-oxobutanoate + L-glutamate ⇌ L-valine zwitterion + 2-oxoglutarate  (intracellular)
   Genes: H175_ch1342 or H175_ch1736 or H175_ch4247
   KEGG R01214

6. L-Isoleucine:2-oxoglutarate aminotransferase (MNXR31743_i), EC 2.6.1.42, 2.6.1.67
   2-oxoglutarate + L-isoleucine zwitterion ⇌ (S)-3-methyl-2-oxovalerate + L-glutamate  (intracellular)
   Genes: H175_ch1342 or H175_ch1736 or H175_ch4247
   KEGG R02199

7. (R)-2,3-Dihydroxy-3-methylpentanoate hydro-lyase (MNXR1536_i), EC 4.2.1.9
   H2O + (S)-3-methyl-2-oxovalerate ⇌ (2R,3R)-2,3-dihydroxy-3-methylpentanoate  (intracellular)
   Genes: H175_ch1740
   KEGG R05070

8. (R)-2,3-Dihydroxy-3-methylpentanoate:NADP+ oxidoreductase (isomerizing) (MNXR15892_i), EC 1.1.1.86
   H(+) + (R)-3-hydroxy-3-methyl-2-oxopentanoate + NADPH ⇌ (2R,3R)-2,3-dihydroxy-3-methylpentanoate + NADP(+)  (intracellular)
   Genes: H175_ch1345 or H175_ch1739
   KEGG R05068

9. (R)-2,3-Dihydroxy-3-methylbutanoate:NADP+ oxidoreductase (isomerizing) (MNXR15675_i), EC 1.1.1.86
   H(+) + 3-hydroxy-3-methyl-2-oxobutanoate + NADPH ⇌ NADP(+) + 2,3-dihydroxy-3-methylbutanoate  (intracellular)
   Genes: H175_ch1345 or H175_ch1739
   KEGG R04440

10. 2,3-Dihydroxy-3-methylbutanoate hydro-lyase (MNXR1535_i), EC 4.2.1.9
   2,3-dihydroxy-3-methylbutanoate ⇌ H2O + 3-methyl-2-oxobutanoate  (intracellular)
   Genes: H175_ch1740
   KEGG R01209, R04441

11. acetyl-CoA:3-methyl-2-oxobutanoate C-acetyltransferase (thioester-hydrolysing, carboxymethyl-forming) (MNXR3135_i), EC 2.3.3.13, 4.1.3.12
   H2O + acetyl-CoA(4-) + 3-methyl-2-oxobutanoate ⇌ H(+) + CoA + (2S)-2-isopropylmalate(2-)  (intracellular)
   Genes: H175_ch1346
   KEGG R01213

12. 2-Isopropylmalate hydro-lyase (MNXR3134_i), EC 4.2.1.33
   (2S)-2-isopropylmalate(2-) ⇌ 2-isopropylmaleate(2-) + H2O  (intracellular)
   Genes: H175_ch1348 or H175_ch1349
   KEGG R03968

13. 3-Isopropylmalate hydro-lyase (MNXR3133_i), EC 4.2.1.33
   (2R,3S)-3-isopropylmalate(2-) ⇌ 2-isopropylmaleate(2-) + H2O  (intracellular)
   Genes: H175_ch1348 or H175_ch1349
   KEGG R04001

14. L-Valine:NAD+ oxidoreductase(deaminating) (MNXR14818_i), EC 1.4.1.23, 1.4.1.9
   H(+) + NADH(2-) + NH4(+) + 3-methyl-2-oxobutanoate ⇌ L-valine zwitterion + H2O + NAD(+)  (intracellular)
   Genes: H175_ch4247 or H175_ch1342 or H175_ch1736
   KEGG R01434

15. 3-Isopropylmalate:NAD+ oxidoreductase (MNXR3132_i), EC 1.1.1.85
   H(+) + NADH(2-) + (2S)-2-isopropyl-3-oxosuccinate(2-) ⇌ NAD(+) + (2R,3S)-3-isopropylmalate(2-)  (intracellular)
   Genes: H175_ch1347
   KEGG R04426

16. L-Isoleucine:NAD+ oxidoreductase(deaminating) (MNXR14982_i), EC 1.4.1.9
   H2O + L-isoleucine zwitterion + NAD(+) ⇌ H(+) + NADH(2-) + NH4(+) + (S)-3-methyl-2-oxovalerate  (intracellular)
   Genes: H175_ch4247 or H175_ch1342 or H175_ch1736
   KEGG R02196

17. L-threonine ammonia-lyase (2-oxobutanoate-forming) (MNXR5058_i), EC 4.3.1.19
   NH4(+) + 2-oxobutanoate ⇌ L-threonine zwitterion  (intracellular)
   Genes: H175_ch1741 or H175_ch2414
   KEGG R00996

18. L-Valine:pyruvate aminotransferase (MNXR5342_i), EC 2.6.1.66
   3-methyl-2-oxobutanoate + L-alanine zwitterion ⇌ L-valine zwitterion + pyruvate  (intracellular)
   Genes: H175_ch1342 or H175_ch1736 or H175_ch4247
   KEGG R01215

19. pyruvate:2-oxobutanoate acetaldehydetransferase (decarboxylating) (MNXR385_i), EC 2.2.1.6, 4.1.3.18
   H(+) + 2-oxobutanoate + pyruvate ⇌ (S)-2-hydroxy-2-ethyl-3-oxobutanoate + CO(2)  (intracellular)
   Genes: H175_ch0846 or H175_ch1343 or H175_ch1344 or H175_ch1737 or H175_ch1738
   KEGG R08648

20. (S)-2-Aceto-2-hydroxybutanoate:NADP+ oxidoreductase (isomerizing) (MNXR15893_i), EC 1.1.1.86, 5.4.99.3
   (S)-2-hydroxy-2-ethyl-3-oxobutanoate ⇌ (R)-3-hydroxy-3-methyl-2-oxopentanoate  (intracellular)
   Genes: H175_ch1345 or H175_ch1739
   KEGG R05069

21. pyruvate:pyruvate acetaldehydetransferase (decarboxylating) (MNXR392_i), EC 2.2.1.6, 4.1.3.18
   H(+) + 2 pyruvate ⇌ CO(2) + 2-acetyllactate  (intracellular)
   Genes: H175_ch0846 or H175_ch1343 or H175_ch1344 or H175_ch1737 or H175_ch1738
   KEGG R00006, R00226

22. 2-Acetolactate methylmutase (MNXR6714_i), EC 1.1.1.86, 5.4.99.3
   3-hydroxy-3-methyl-2-oxobutanoate ⇌ 2-acetyllactate  (intracellular)
   Genes: H175_ch1345 or H175_ch1739
   KEGG R03052, R05071

23. R01652 (MNXR3962_i), EC 1.1.1.85
   H(+) + (2S)-2-isopropyl-3-oxosuccinate(2-) ⇌ CO(2) + 4-methyl-2-oxopentanoate  (intracellular)
   Genes: H175_ch1347
   KEGG R01652

24. (R)-2-Methylmalate hydro-lyase (MNXR7636_i), EC 4.2.1.35
   H2O + citraconate(2-) ⇌ D-citramalate(2-)  (intracellular)
   Genes: H175_ch1348 or H175_ch1349
   KEGG R03896

Genes: H175_ch1741, H175_ch2414, H175_ch4247, H175_ch1342, H175_ch1736, H175_ch1348, H175_ch1349, H175_ch1347, H175_ch1345, H175_ch1739, H175_ch1346, H175_ch1740, H175_ch0846, H175_ch1343, H175_ch1344, H175_ch1737, H175_ch1738